# Nucleotide metabolism - Bradyrhizobium lupini
KEGG pathway blup01232
Organism: Bradyrhizobium lupini (Prokaryotes > Bacteria > Alphaproteobacteria > Bradyrhizobium)
Genes are placed on KEGG's reference pathway by orthology. The organism may not use every step.
Only part of this genome's gene assignments is listed here.
Class: Pathway map

Pyrimidine ribonucleotide biosynthesis, UMP => UDP/UTP,CDP/CTP (module M00052, complete in this genome)
(1) UMP <=> UDP. ATP + UMP <=> ADP + UDP (R00158, EC 2.7.4.22). Catalysed by uridylate kinase: pyrH (AB3L03_36220).
(2) UDP <=> UTP. ATP + UDP <=> ADP + UTP (R00156, EC 2.7.4.6). Catalysed by nucleoside-diphosphate kinase: ndk (AB3L03_02365).
(3) UTP => CTP. ATP + UTP + Ammonia <=> ADP + Orthophosphate + CTP (R00571, EC 6.3.4.2). Catalysed by CTP synthase: AB3L03_36425. Alternatively: ATP + UTP + L-Glutamine + H2O <=> ADP + Orthophosphate + CTP + L-Glutamate (R00573, EC 6.3.4.2). Catalysed by CTP synthase: AB3L03_36425.
(4) CTP <=> CDP. ATP + CDP <=> ADP + CTP (R00570, EC 2.7.4.6). Catalysed by nucleoside-diphosphate kinase: ndk.

Adenine ribonucleotide biosynthesis, IMP => ADP,ATP (module M00049, complete in this genome)
(1) IMP => N6-(1,2-Dicarboxyethyl)-AMP. Reaction R01135.
(2) N6-(1,2-Dicarboxyethyl)-AMP => AMP. N6-(1,2-Dicarboxyethyl)-AMP <=> Fumarate + AMP (R01083, EC 4.3.2.2). Catalysed by adenylosuccinate lyase: purB (AB3L03_31380).
(3) AMP <=> ADP. ATP + AMP <=> 2 ADP (R00127, EC 2.7.4.3). Catalysed by adenylate kinase: AB3L03_20925.
(4) ADP <=> ATP. ATP + NDP <=> ADP + Nucleoside triphosphate (R00331, EC 2.7.4.6). Catalysed by nucleoside-diphosphate kinase: ndk.

Deoxyribonucleotide biosynthesis, ADP/GDP/CDP/UDP => dATP/dGTP/dCTP/dUTP (module M00053, partly present)
(1) ADP => dADP. Reaction R02017.
(2) dADP <=> dATP. ATP + dADP <=> ADP + dATP (R01137, EC 2.7.4.6). Catalysed by nucleoside-diphosphate kinase: ndk.
(3) New starting compound: GDP => dGDP. Reaction R02019.
(4) dGDP <=> dGTP. ATP + dGDP <=> ADP + dGTP (R01857, EC 2.7.4.6). Catalysed by nucleoside-diphosphate kinase: ndk.
(5) New starting compound: CDP => dCDP. Reaction R02024.
(6) dCDP <=> dCTP. ATP + dCDP <=> ADP + dCTP (R02326, EC 2.7.4.6). Catalysed by nucleoside-diphosphate kinase: ndk.
(7) New starting compound: UDP <=> dUDP. Reaction R02018.
(8) dUDP <=> dUTP. ATP + dUDP <=> ADP + dUTP (R02331, EC 2.7.4.6). Catalysed by nucleoside-diphosphate kinase: ndk.

Pyrimidine deoxyribonucleotide biosynthesis, UDP => dTTP (module M00938, partly present)
(1) UDP <=> dUDP. Reaction R02018.
(2) dUDP <=> dUTP. Reaction R02331 (ndk), as in step 8 of module M00053.
(3) dUTP => dUMP. dUTP + H2O <=> dUMP + Diphosphate (R02100, EC 3.6.1.23). Catalysed by dUTP diphosphatase: dut (AB3L03_17015).
(4) dUMP => dTMP. Reaction R02101 or R06613.
(5) dTMP => dTDP. ATP + dTMP <=> ADP + dTDP (R02094, EC 2.7.4.9). Catalysed by dTMP kinase: tmk (AB3L03_37520).
(6) dTDP <=> dTTP. ATP + dTDP <=> ADP + dTTP (R02093, EC 2.7.4.6). Catalysed by nucleoside-diphosphate kinase: ndk.

Guanine ribonucleotide biosynthesis, IMP => GDP,GTP (module M00050, partly present)
(1) IMP => Xanthosine 5'-phosphate. IMP + NAD+ + H2O <=> Xanthosine 5'-phosphate + NADH + H+ (R01130, EC 1.1.1.205). Catalysed by IMP dehydrogenase: guaB (AB3L03_03180).
(2) Xanthosine 5'-phosphate => GMP. Reaction R01230 or R01231.
(3) GMP <=> GDP. ATP + GMP <=> ADP + GDP (R00332, EC 2.7.4.8). Catalysed by guanylate kinase: gmk (AB3L03_02525).
(4) GDP <=> GTP. ATP + GDP <=> ADP + GTP (R00330, EC 2.7.4.6). Catalysed by nucleoside-diphosphate kinase: ndk.

Further reactions
IMP => Inosine. IMP + H2O <=> Inosine + Orthophosphate (R01126, EC 3.1.3.5). Catalysed by 5'/3'-nucleotidase: surE (AB3L03_36705).
AMP => Adenosine. AMP + H2O <=> Adenosine + Orthophosphate (R00183, EC 3.1.3.5). Catalysed by 5'/3'-nucleotidase: surE.
GMP => Guanosine. GMP + H2O <=> Guanosine + Orthophosphate (R01227, EC 3.1.3.5). Catalysed by 5'/3'-nucleotidase: surE.
Adenine => Hypoxanthine. Adenine + H2O <=> Hypoxanthine + Ammonia (R01244, EC 3.5.4.2). Catalysed by adenine deaminase: AB3L03_05835.
dGMP => Deoxyguanosine. dGMP + H2O <=> Deoxyguanosine + Orthophosphate (R01968, EC 3.1.3.5, 3.1.3.89). Catalysed by 5'/3'-nucleotidase: surE; 5'-nucleotidase: AB3L03_08935.
Guanine => GMP. GMP + Diphosphate <=> Guanine + 5-Phospho-alpha-D-ribose 1-diphosphate (R01229, EC 2.4.2.22). Catalysed by xanthine phosphoribosyltransferase: gpt (AB3L03_31800).
dGMP <=> dGDP. ATP + dGMP <=> ADP + dGDP (R02090, EC 2.7.4.8). Catalysed by guanylate kinase: gmk.
Cytosine => Uracil. Cytosine + H2O <=> Uracil + Ammonia (R00974, EC 3.5.4.1). Catalysed by cytosine/creatinine deaminase: AB3L03_03655.
Uracil => UMP. UMP + Diphosphate <=> Uracil + 5-Phospho-alpha-D-ribose 1-diphosphate (R00966, EC 2.4.2.9). Catalysed by uracil phosphoribosyltransferase: upp (AB3L03_23740), upp (AB3L03_25335).
UMP => Uridine. UMP + H2O <=> Uridine + Orthophosphate (R00963, EC 3.1.3.5). Catalysed by 5'/3'-nucleotidase: surE.
CMP => Cytidine. CMP + H2O <=> Cytidine + Orthophosphate (R00511, EC 3.1.3.5). Catalysed by 5'/3'-nucleotidase: surE.
CMP <=> CDP. ATP + CMP <=> ADP + CDP (R00512, EC 2.7.4.25). Catalysed by CMP/dCMP kinase: cmk (AB3L03_17110).
dUMP => dUDP. ATP + dUMP <=> ADP + dUDP (R02098, EC 2.7.4.9). Catalysed by dTMP kinase: tmk.
dUMP => Deoxyuridine. dUMP + H2O <=> Deoxyuridine + Orthophosphate (R02102, EC 3.1.3.5, 3.1.3.89). Catalysed by 5'/3'-nucleotidase: surE; 5'-nucleotidase: AB3L03_08935.
dCMP => Deoxycytidine. dCMP + H2O <=> Deoxycytidine + Orthophosphate (R01664, EC 3.1.3.5, 3.1.3.89). Catalysed by 5'/3'-nucleotidase: surE; 5'-nucleotidase: AB3L03_08935.
dCMP <=> dCDP. ATP + dCMP <=> ADP + dCDP (R01665, EC 2.7.4.25). Catalysed by CMP/dCMP kinase: cmk.
dTMP => Thymidine. dTMP + H2O <=> Thymidine + Orthophosphate (R01569, EC 3.1.3.5, 3.1.3.89). Catalysed by 5'/3'-nucleotidase: surE; 5'-nucleotidase: AB3L03_08935.
dTTP => dTMP. dTTP + H2O <=> dTMP + Diphosphate (R11323, EC 3.6.1.9). Catalysed by nucleoside triphosphate diphosphatase: mazG (AB3L03_00065).
Xanthine => Xanthosine 5'-phosphate. Xanthosine 5'-phosphate + Diphosphate <=> Xanthine + 5-Phospho-alpha-D-ribose 1-diphosphate (R02142, EC 2.4.2.22). Catalysed by xanthine phosphoribosyltransferase: gpt.
Xanthosine 5'-phosphate => Xanthosine. Xanthosine 5'-phosphate + H2O <=> Xanthosine + Orthophosphate (R02719, EC 3.1.3.5). Catalysed by 5'/3'-nucleotidase: surE.
ATP => AMP. ATP + H2O <=> AMP + Diphosphate (R00087, EC 3.6.1.9). Catalysed by nucleoside triphosphate diphosphatase: mazG.
GTP => GMP. GTP + H2O <=> GMP + Diphosphate (R00426, EC 3.6.1.9). Catalysed by nucleoside triphosphate diphosphatase: mazG.
UTP => UMP. UTP + H2O <=> UMP + Diphosphate (R00662, EC 3.6.1.9). Catalysed by nucleoside triphosphate diphosphatase: mazG.
CTP => CMP. CTP + H2O <=> CMP + Diphosphate (R00515, EC 3.6.1.9). Catalysed by nucleoside triphosphate diphosphatase: mazG.
XTP => Xanthosine 5'-phosphate. XTP + H2O <=> Xanthosine 5'-phosphate + Diphosphate (R02720, EC 3.6.1.66). Catalysed by XTP/dITP diphosphohydrolase: rdgB (AB3L03_17445).
dIDP <=> dITP. ATP + dIDP <=> ADP + dITP (R03530, EC 2.7.4.6). Catalysed by nucleoside-diphosphate kinase: ndk.
dITP => 2'-Deoxyinosine 5'-phosphate. dITP + H2O <=> 2'-Deoxyinosine 5'-phosphate + Diphosphate (R03531, EC 3.6.1.66). Catalysed by XTP/dITP diphosphohydrolase: rdgB.
2'-Deoxyinosine 5'-phosphate => Deoxyinosine. 2'-Deoxyinosine 5'-phosphate + H2O <=> Deoxyinosine + Orthophosphate (R12958, EC 3.1.3.5, 3.1.3.89). Catalysed by 5'/3'-nucleotidase: surE; 5'-nucleotidase: AB3L03_08935.
IDP <=> ITP. ATP + IDP <=> ADP + ITP (R00722, EC 2.7.4.6). Catalysed by nucleoside-diphosphate kinase: ndk.
dAMP <=> dADP. ATP + dAMP <=> ADP + dADP (R01547, EC 2.7.4.3). Catalysed by adenylate kinase: AB3L03_20925.
dAMP => Deoxyadenosine. dAMP + H2O <=> Deoxyadenosine + Orthophosphate (R02088, EC 3.1.3.5, 3.1.3.89). Catalysed by 5'/3'-nucleotidase: surE; 5'-nucleotidase: AB3L03_08935.

Modules complete in this genome
Adenine ribonucleotide biosynthesis, IMP => ADP,ATP (M00049)
Pyrimidine ribonucleotide biosynthesis, UMP => UDP/UTP,CDP/CTP (M00052)
